Porphyrin and chlorophyll metabolism in Actinobacillus pleuropneumoniae serovar 5b str. L20
Subsystem of KBase model GCF_000015885.1, a genome-scale metabolic model of Actinobacillus pleuropneumoniae serovar 5b str. L20. It holds 21 reactions and 10 genes.
The model file names no subsystems; reactions are grouped by the subsystem or pathway that their identifiers have in BiGG, VMH, KEGG or MetaCyc, so a group may be only a fragment of its pathway.

- 4 H+ + UroporphyrinogenI <=> 4 CO2 + CoproporphyrinogenI in the cytosol. Uroporphyrinogen I carboxy-lyase (EC 4.1.1.37), encoded by APL_RS00585.
- 2 5-Aminolevulinate => 2 H2O + H+ + Porphobilinogen in the cytosol. 5-aminolevulinate hydro-lyase (adding 5-aminolevulinate and cyclizing; porphobilinogen-forming) (EC 4.2.1.24), encoded by APL_RS10540.
- H2O + 4 Porphobilinogen => 4 NH3 + Hydroxymethylbilane in the cytosol. porphobilinogen:(4-[2-carboxyethyl]-3-[carboxymethyl]pyrrol-2-yl)methyltransferase (hydrolysing) (EC 2.5.1.61, 4.3.1.8), encoded by APL_RS05285.
- Hydroxymethylbilane <=> H2O + UroporphyrinogenIII in the cytosol. Hydroxymethylbilane hydro-lyase(cyclizing) (EC 4.2.1.75), encoded by APL_RS05280.
- 4 H+ + UroporphyrinogenIII <=> 4 CO2 + CoproporphyrinogenIII in the cytosol. Uroporphyrinogen-III carboxy-lyase (EC 4.1.1.37), encoded by APL_RS00585.
- 2 S-Adenosyl-L-methionine + CoproporphyrinogenIII <=> 2 CO2 + 2 L-Methionine + ProtoporphyrinogenIX + 2 5'-Deoxyadenosine in the cytosol. coproporphyrinogen-III:S-adenosyl-L-methionine oxidoreductase(decarboxylating) (EC 1.3.98.3, 1.3.99.22), encoded by APL_RS05050.
- O2 + 2 H+ + CoproporphyrinogenIII => 2 H2O + 2 CO2 + ProtoporphyrinogenIX in the cytosol. Coproporphyrinogen:oxygen oxidoreductase(decarboxylating) (EC 1.3.3.3), no gene assigned.
- 2 S-Adenosyl-L-methionine + UroporphyrinogenIII => 2 S-Adenosyl-homocysteine + H+ + Precorrin 2 in the cytosol. S-Adenosyl-L-methionine:uroporphyrin-III C-methyltransferase (EC 2.1.1.107), no gene assigned.
- NAD + Precorrin 2 => NADH + 2 H+ + Sirohydrochlorin in the cytosol. S-Adenosyl-L-methionine:uroporphyrin-III C-methyltransferase (EC 1.3.1.76), no gene assigned.
- Sirohydrochlorin + Fe2+ => 2 H+ + Siroheme in the cytosol. S-Adenosyl-L-methionine:uroporphyrin-III C-methyltransferase (EC 4.99.1.4), no gene assigned.
- 5-Aminolevulinate <=> L-Glutamate1-semialdehyde in the cytosol. (S)-4-Amino-5-oxopentanoate 4,5-aminomutase (EC 5.4.3.8), encoded by APL_RS08260.
- NADPH + H+ + L-Glutamyl-tRNA-Glu <=> NADP + L-Glutamate1-semialdehyde + tRNA-Glu in the cytosol. L-glutamate-semialdehyde: NADP+ oxidoreductase(L-glutamyl-tRNA(Glu)-forming) (EC 1.2.1.70), encoded by APL_RS02075.
- ATP + L-Glutamate + tRNA-Glu => PPi + AMP + H+ + L-Glutamyl-tRNA-Glu in the cytosol. L-Glutamate:tRNA(Glu) ligase (AMP-forming) (EC 6.1.1.17, 6.1.1.24), encoded by APL_RS06670.
- O2 + 4 H+ + 4 Fe2+ <=> 2 H2O + 4 fe3 in the cytosol. Fe(II):oxygen oxidoreductase (EC 1.16.3.1), encoded by APL_RS07880.
- Protoporphyrin + Fe2+ <=> Heme + 2 H+ in the cytosol. protoheme ferro-lyase (protoporphyrin-forming) (EC 4.99.1.1), encoded by APL_RS10275.
- ATP + H+ + Cobinamide => Triphosphate + Adenosyl cobinamide in the cytosol. ATP:cobinamide Cobeta-adenosyltransferase (EC 2.5.1.17), no gene assigned.
- ATP + Adenosyl cobinamide => ADP + H+ + Adenosyl cobinamide phosphate in the cytosol. Adenosyl cobinamide kinase (EC 2.7.1.156), no gene assigned.
- GTP + Adenosyl cobinamide phosphate => PPi + H+ + Adenosylcobinamide-GDP in the cytosol. Adenosyl cobinamide phosphate guanyltransferase (EC 2.7.7.62), no gene assigned.
- alpha-Ribazole + Adenosylcobinamide-GDP => H+ + GMP + Calomide in the cytosol. Adenosylcobalamin 5'-phosphate synthase (EC 2.7.8.26), no gene assigned.
- Nicotinate ribonucleotide + Dimethylbenzimidazole => H+ + Niacin + alpha-Ribazole 5'-phosphate in the cytosol. Nicotinate-nucleotide:dimethylbenzimidazole phospho-D-ribosyltransferase (EC 2.4.2.21), no gene assigned.
- H2O + alpha-Ribazole 5'-phosphate => Phosphate + alpha-Ribazole in the cytosol. alpha-ribazole 5-phosphate phosphatase (EC 3.1.3.73), no gene assigned.

Genes: APL_RS00585, APL_RS05285, APL_RS05280, APL_RS06670, APL_RS10540, APL_RS08260, APL_RS05050, APL_RS07880, APL_RS02075, APL_RS10275